A KEGG organism pathway
Organism: Ureibacillus thermophilus (Prokaryotes > Bacteria > Bacilli > Ureibacillus) (part 2 of 2)
Projected from a reference pathway through KEGG orthologs, so not all of it need apply to this organism.

Reaction sequence 14 (genes listed for only part of it):
3) 3-Ketoglutaryl-[acp] methyl ester => 3-Hydroxyglutaryl-[acp] methyl ester. 3-Ketoglutaryl-[acp] methyl ester + NADPH + H+ <=> 3-Hydroxyglutaryl-[acp] methyl ester + NADP+ (R10116, EC 1.1.1.100). Catalysed by 3-oxoacyl-[acyl-carrier protein] reductase: fabG (DKZ56_02120), fabG (DKZ56_06860), DKZ56_07375.
4) 3-Hydroxyglutaryl-[acp] methyl ester => Enoylglutaryl-[acp] methyl ester. 3-Hydroxyglutaryl-[acp] methyl ester <=> Enoylglutaryl-[acp] methyl ester + H2O (R10117, EC 4.2.1.59). Catalysed by 3-hydroxyacyl-[acyl-carrier-protein] dehydratase: fabZ (DKZ56_04990).
5) Enoylglutaryl-[acp] methyl ester => Glutaryl-[acp] methyl ester. Enoylglutaryl-[acp] methyl ester + NADPH + H+ <=> Glutaryl-[acp] methyl ester + NADP+ (R10118, EC 1.3.1.10). Catalysed by enoyl-[acyl-carrier protein] reductase I: fabI (DKZ56_08105).
6) Glutaryl-[acp] methyl ester => 3-Ketopimeloyl-[acp] methyl ester. Glutaryl-[acp] methyl ester + Malonyl-[acyl-carrier protein] <=> 3-Ketopimeloyl-[acp] methyl ester + CO2 + Acyl-carrier protein (R10119, EC 2.3.1.179). Catalysed by 3-oxoacyl-[acyl-carrier-protein] synthase II: fabF.
7) 3-Ketopimeloyl-[acp] methyl ester => 3-Hydroxypimeloyl-[acp] methyl ester. 3-Ketopimeloyl-[acp] methyl ester + NADPH + H+ <=> 3-Hydroxypimeloyl-[acp] methyl ester + NADP+ (R10120, EC 1.1.1.100). Catalysed by 3-oxoacyl-[acyl-carrier protein] reductase: fabG, DKZ56_07375.
8) 3-Hydroxypimeloyl-[acp] methyl ester => Enoylpimeloyl-[acp] methyl ester. 3-Hydroxypimeloyl-[acp] methyl ester <=> Enoylpimeloyl-[acp] methyl ester + H2O (R10121, EC 4.2.1.59). Catalysed by 3-hydroxyacyl-[acyl-carrier-protein] dehydratase: fabZ.
9) Enoylpimeloyl-[acp] methyl ester => Pimeloyl-[acyl-carrier protein] methyl ester. Enoylpimeloyl-[acp] methyl ester + NADPH + H+ <=> Pimeloyl-[acyl-carrier protein] methyl ester + NADP+ (R10122, EC 1.3.1.10). Catalysed by enoyl-[acyl-carrier protein] reductase I: fabI.
10) Pimeloyl-[acyl-carrier protein] methyl ester => Pimeloyl-[acyl-carrier protein]. Reaction R09725. No gene is listed for this step.

Reaction sequence 15 (genes listed for only part of it):
1) Sulfur-carrier protein => Adenylyl-[sulfur-carrier protein]. Sulfur-carrier protein + ATP <=> Adenylyl-[sulfur-carrier protein] + Diphosphate (R07459, EC 2.7.7.73). Catalysed by sulfur carrier protein ThiS adenylyltransferase: DKZ56_01445.
2) Adenylyl-[sulfur-carrier protein] => Thiocarboxy-[sulfur-carrier protein]. [Enzyme]-S-sulfanylcysteine + Adenylyl-[sulfur-carrier protein] + Reduced acceptor <=> AMP + Thiocarboxy-[sulfur-carrier protein] + [Enzyme]-cysteine + Acceptor (R07461, EC 2.8.1.4). Catalysed by tRNA uracil 4-sulfurtransferase: thiI (DKZ56_12040).
3) New starting compound: L-Tyrosine => Iminoglycine. Reaction R10246. No gene is listed for this step.
4) 1-Deoxy-D-xylulose 5-phosphate + Iminoglycine + Thiocarboxy-[sulfur-carrier protein] => 2-[(2R,5Z)-2-Carboxy-4-methylthiazol-5(2H)-ylidene]ethyl phosphate. 1-Deoxy-D-xylulose 5-phosphate + Iminoglycine + Thiocarboxy-[sulfur-carrier protein] <=> 2-[(2R,5Z)-2-Carboxy-4-methylthiazol-5(2H)-ylidene]ethyl phosphate + Sulfur-carrier protein + 2 H2O (R10247, EC 2.8.1.10). Catalysed by thiazole synthase: DKZ56_01450.
5) 2-[(2R,5Z)-2-Carboxy-4-methylthiazol-5(2H)-ylidene]ethyl phosphate <=> 2-(2-Carboxy-4-methylthiazol-5-yl)ethyl phosphate (R09977, EC 5.3.99.10). Catalysed by thiazole tautomerase (transcriptional regulator TenI): tenI (DKZ56_01460).
6) New starting compound: Aminoimidazole ribotide => 4-Amino-2-methyl-5-(phosphooxymethyl)pyrimidine. Aminoimidazole ribotide + S-Adenosyl-L-methionine <=> 4-Amino-2-methyl-5-(phosphooxymethyl)pyrimidine + 5'-Deoxyadenosine + L-Methionine + Formate + CO (R03472, EC 4.1.99.17). Catalysed by phosphomethylpyrimidine synthase: thiC (DKZ56_12975).
7) 4-Amino-2-methyl-5-(phosphooxymethyl)pyrimidine => 4-Amino-5-hydroxymethyl-2-methylpyrimidine diphosphate. ATP + 4-Amino-2-methyl-5-(phosphooxymethyl)pyrimidine <=> ADP + 4-Amino-5-hydroxymethyl-2-methylpyrimidine diphosphate (R04509, EC 2.7.4.7). Catalysed by hydroxymethylpyrimidine/phosphomethylpyrimidine kinase: thiD (DKZ56_10000).
8) 4-Amino-5-hydroxymethyl-2-methylpyrimidine diphosphate + 2-(2-Carboxy-4-methylthiazol-5-yl)ethyl phosphate => Thiamin monophosphate. 4-Amino-5-hydroxymethyl-2-methylpyrimidine diphosphate + 2-(2-Carboxy-4-methylthiazol-5-yl)ethyl phosphate <=> Thiamin monophosphate + Diphosphate + CO2 (R10712, EC 2.5.1.3). Catalysed by thiamine-phosphate pyrophosphorylase: DKZ56_10005.
9) Thiamin monophosphate => Thiamin diphosphate. Reaction R00617. No gene is listed for this step.

Reaction sequence 16 (genes listed for only part of it):
1) GTP => 2,5-Diamino-6-(5-phospho-D-ribosylamino)pyrimidin-4(3H)-one. Reaction R00425 (DKZ56_09810, DKZ56_14775), as in step 1 of reaction sequence 2.
2) 2,5-Diamino-6-(5-phospho-D-ribosylamino)pyrimidin-4(3H)-one => Dihydroneopterin phosphate. Reaction R11072. No gene is listed for this step.
3) Dihydroneopterin phosphate => 7,8-Dihydroneopterin. Reaction R04621. No gene is listed for this step.
4) 7,8-Dihydroneopterin => 6-(Hydroxymethyl)-7,8-dihydropterin. 7,8-Dihydroneopterin <=> Glycolaldehyde + 6-(Hydroxymethyl)-7,8-dihydropterin (R03504, EC 4.1.2.25). Catalysed by 7,8-dihydroneopterin aldolase/epimerase/oxygenase: folB (DKZ56_01880).
5) 6-(Hydroxymethyl)-7,8-dihydropterin => 6-Hydroxymethyl-7,8-dihydropterin diphosphate. ATP + 6-(Hydroxymethyl)-7,8-dihydropterin <=> AMP + 6-Hydroxymethyl-7,8-dihydropterin diphosphate (R03503, EC 2.7.6.3). Catalysed by 2-amino-4-hydroxy-6-hydroxymethyldihydropteridine diphosphokinase: folK (DKZ56_01875).
6) From the product of step 4: 6-(Hydroxymethyl)-7,8-dihydropterin => Dihydropteroate. 6-(Hydroxymethyl)-7,8-dihydropterin + 4-Aminobenzoate <=> Dihydropteroate + H2O (R03066, EC 2.5.1.15). Catalysed by dihydropteroate synthase: folP (DKZ56_01885).
7) From the product of step 5: 6-Hydroxymethyl-7,8-dihydropterin diphosphate => Dihydropteroate. 6-Hydroxymethyl-7,8-dihydropterin diphosphate + 4-Aminobenzoate <=> Diphosphate + Dihydropteroate (R03067, EC 2.5.1.15). Catalysed by dihydropteroate synthase: folP.
8) Dihydropteroate => Dihydrofolate. ATP + Dihydropteroate + L-Glutamate <=> ADP + Orthophosphate + Dihydrofolate (R02237, EC 6.3.2.12, 6.3.2.17). Catalysed by dihydrofolate synthase / folylpolyglutamate synthase: DKZ56_11320, DKZ56_11325.
9) Dihydrofolate <=> Tetrahydrofolate. Tetrahydrofolate + NAD+ <=> Dihydrofolate + NADH + H+ (R00936, EC 1.5.1.3). Catalysed by dihydrofolate reductase: DKZ56_09000. Alternatively: Tetrahydrofolate + NADP+ <=> Dihydrofolate + NADPH + H+ (R00939, EC 1.5.1.3). Catalysed by dihydrofolate reductase: DKZ56_09000.

Reaction sequence 17 (genes listed for only part of it):
1) Uroporphyrinogen III => Precorrin 2. Reaction R03194 (cobA), as in step 6 of reaction sequence 4.
2) Precorrin 2 => Precorrin 3A. S-Adenosyl-L-methionine + Precorrin 2 <=> S-Adenosyl-L-homocysteine + Precorrin 3A + H+ (R03948, EC 2.1.1.130). Catalysed by precorrin-2/cobalt-factor-2 C20-methyltransferase: cobI.
3) Precorrin 3A => Precorrin 3B. Reaction R05217. No gene is listed for this step.
4) Precorrin 3B => Precorrin 4. Reaction R05180. No gene is listed for this step.
5) Precorrin 4 => Precorrin 5. S-Adenosyl-L-methionine + Precorrin 4 <=> S-Adenosyl-L-homocysteine + Precorrin 5 (R05181, EC 2.1.1.133). Catalysed by precorrin-4/cobalt-precorrin-4 C11-methyltransferase: cobM.
6) Precorrin 5 => Precorrin 6X. Reaction R05219. No gene is listed for this step.
7) Precorrin 6X => Precorrin 6Y. Precorrin 6Y + NADP+ <=> Precorrin 6X + NADPH + H+ (R05150, EC 1.3.1.54). Catalysed by precorrin-6A/cobalt-precorrin-6A reductase: cobK.
8) Precorrin 6Y => Precorrin 8X. 2 S-Adenosyl-L-methionine + Precorrin 6Y <=> 2 S-Adenosyl-L-homocysteine + Precorrin 8X + CO2 (R05149, EC 2.1.1.132). Catalysed by precorrin-6B C5,15-methyltransferase / cobalt-precorrin-6B C5,C15-methyltransferase: cbiE.
9) Precorrin 8X <=> Hydrogenobyrinate (R05177, EC 5.4.99.61). Catalysed by precorrin-8X/cobalt-precorrin-8 methylmutase: DKZ56_09710.
10) Hydrogenobyrinate => Hydrogenobyrinate a,c diamide. Hydrogenobyrinate + 2 L-Glutamine + 2 ATP + 2 H2O <=> Hydrogenobyrinate a,c diamide + 2 Orthophosphate + 2 L-Glutamate + 2 ADP (R05224, EC 6.3.5.9). Catalysed by cobyrinic acid a,c-diamide synthase: DKZ56_09740.
11) Hydrogenobyrinate a,c diamide => Cob(II)yrinate a,c diamide. Reaction R05227. No gene is listed for this step.

Reaction sequence 18:
1) L-Glutamine => Carbamoyl phosphate. 2 ATP + L-Glutamine + HCO3- + H2O <=> 2 ADP + Orthophosphate + L-Glutamate + Carbamoyl phosphate (R00575, EC 6.3.5.5). Catalysed by carbamoyl-phosphate synthase large subunit: carB (DKZ56_06720); carbamoyl-phosphate synthase small subunit: carA (DKZ56_06715).
2) Carbamoyl phosphate => N-Carbamoyl-L-aspartate. Carbamoyl phosphate + L-Aspartate <=> Orthophosphate + N-Carbamoyl-L-aspartate (R01397, EC 2.1.3.2). Catalysed by aspartate carbamoyltransferase catalytic subunit: DKZ56_06705.
3) N-Carbamoyl-L-aspartate => (S)-Dihydroorotate. (S)-Dihydroorotate + H2O <=> N-Carbamoyl-L-aspartate (R01993, EC 3.5.2.3). Catalysed by dihydroorotase: DKZ56_06710.
4) (S)-Dihydroorotate => Orotate. (S)-Dihydroorotate + NAD+ <=> Orotate + H+ + NADH (R01869, EC 1.3.1.14). Catalysed by dihydroorotate dehydrogenase electron transfer subunit: DKZ56_06725; dihydroorotate dehydrogenase (NAD+) catalytic subunit: DKZ56_06730.
5) Orotate + 5-Phospho-alpha-D-ribose 1-diphosphate => Orotidine 5'-phosphate. Orotidine 5'-phosphate + Diphosphate <=> Orotate + 5-Phospho-alpha-D-ribose 1-diphosphate (R01870, EC 2.4.2.10). Catalysed by orotate phosphoribosyltransferase: DKZ56_06740.
6) Orotidine 5'-phosphate => UMP. Orotidine 5'-phosphate <=> UMP + CO2 (R00965, EC 4.1.1.23). Catalysed by orotidine-5'-phosphate decarboxylase: DKZ56_06735.

Reaction sequence 19 (genes listed for only part of it):
1) L-Aspartate => Iminoaspartate. Reaction R00481 or R07410 or R07407. No gene is listed for this step.
2) Iminoaspartate => Quinolinate. Quinolinate + 2 H2O + Orthophosphate <=> Iminoaspartate + Glycerone phosphate (R04292, EC 2.5.1.72). Catalysed by quinolinate synthase: nadA (DKZ56_11785).
3) Quinolinate => Nicotinate D-ribonucleotide. Nicotinate D-ribonucleotide + Diphosphate + CO2 <=> Quinolinate + 5-Phospho-alpha-D-ribose 1-diphosphate (R03348, EC 2.4.2.19). Catalysed by nicotinate-nucleotide pyrophosphorylase (carboxylating): nadC (DKZ56_11780).
4) Nicotinate D-ribonucleotide => Deamino-NAD+. ATP + Nicotinate D-ribonucleotide <=> Diphosphate + Deamino-NAD+ (R03005, EC 2.7.7.18). Catalysed by nicotinate-nucleotide adenylyltransferase: DKZ56_10745.
5) Deamino-NAD+ => NAD+. ATP + Deamino-NAD+ + Ammonia <=> AMP + Diphosphate + NAD+ (R00189, EC 6.3.1.5). Catalysed by NAD+ synthase: nadE (DKZ56_00615).

Reaction sequence 20 (genes listed for only part of it):
1) Pantothenate => D-4'-Phosphopantothenate. ATP + Pantothenate <=> ADP + D-4'-Phosphopantothenate (R03018, EC 2.7.1.33). Catalysed by type III pantothenate kinase: DKZ56_01905; type II pantothenate kinase: coaW (DKZ56_08515).
2) D-4'-Phosphopantothenate => (R)-4'-Phosphopantothenoyl-L-cysteine. Reaction R04230 or R04231. No gene is listed for this step.
3) (R)-4'-Phosphopantothenoyl-L-cysteine => Pantetheine 4'-phosphate. Reaction R03269. No gene is listed for this step.
4) Pantetheine 4'-phosphate => Dephospho-CoA. ATP + Pantetheine 4'-phosphate <=> Diphosphate + Dephospho-CoA (R03035, EC 2.7.7.3). Catalysed by pantetheine-phosphate adenylyltransferase: DKZ56_06505.
5) Dephospho-CoA => CoA. ATP + Dephospho-CoA <=> ADP + CoA (R00130, EC 2.7.1.24). Catalysed by dephospho-CoA kinase: DKZ56_11870.

Reaction sequence 21 (genes listed for only part of it):
1) Pimeloyl-[acyl-carrier protein] => 8-Amino-7-oxononanoate. Reaction R10124. No gene is listed for this step.
2) New starting compound: Pimeloyl-CoA => 8-Amino-7-oxononanoate. Reaction R03210. No gene is listed for this step.
3) 8-Amino-7-oxononanoate => 7,8-Diaminononanoate. S-Adenosyl-L-methionine + 8-Amino-7-oxononanoate <=> S-Adenosyl-4-methylthio-2-oxobutanoate + 7,8-Diaminononanoate (R03231, EC 2.6.1.62). Catalysed by adenosylmethionine---8-amino-7-oxononanoate aminotransferase: bioA (DKZ56_12910).
4) 7,8-Diaminononanoate => Dethiobiotin. ATP + 7,8-Diaminononanoate + CO2 <=> ADP + Orthophosphate + Dethiobiotin (R03182, EC 6.3.3.3). Catalysed by dethiobiotin synthetase: bioD (DKZ56_12905).
5) Dethiobiotin => Biotin. Dethiobiotin + Sulfur donor + 2 S-Adenosyl-L-methionine + 2 e- + 2 H+ <=> Biotin + 2 L-Methionine + 2 5'-Deoxyadenosine (R01078, EC 2.8.1.6). Catalysed by biotin synthase: bioB (DKZ56_12920).

Further reactions:
  2-Methoxy-6-all-trans-polyprenyl-1,4-benzoquinol => 5-Methoxy-2-methyl-3-(all-trans-polyprenyl)benzene-1,4-diol. S-Adenosyl-L-methionine + 2-Methoxy-6-all-trans-polyprenyl-1,4-benzoquinol <=> S-Adenosyl-L-homocysteine + 5-Methoxy-2-methyl-3-(all-trans-polyprenyl)benzene-1,4-diol (R09737, EC 2.1.1.201). Catalysed by demethylmenaquinone methyltransferase / 2-methoxy-6-polyprenyl-1,4-benzoquinol methylase: DKZ56_08235.
  2-Oxo-3-hydroxy-4-phosphobutanoate <=> O-Phospho-4-hydroxy-L-threonine. O-Phospho-4-hydroxy-L-threonine + 2-Oxoglutarate <=> 2-Oxo-3-hydroxy-4-phosphobutanoate + L-Glutamate (R05085, EC 2.6.1.52). Catalysed by phosphoserine aminotransferase: serC (DKZ56_10040).
  Thiamine => Thiamin diphosphate. ATP + Thiamine <=> AMP + Thiamin diphosphate (R00619, EC 2.7.6.2). Catalysed by thiamine pyrophosphokinase: DKZ56_06815.
  (2R)-O-Phospho-3-sulfolactate => (2R)-3-Sulfolactate. (2R)-O-Phospho-3-sulfolactate + H2O <=> (2R)-3-Sulfolactate + Orthophosphate (R05789, EC 3.1.3.71). Catalysed by 2-phosphosulfolactate phosphatase: DKZ56_12740.
  8-Amino-7-(carboxyamino)nonanoate => Dethiobiotin. 8-Amino-7-(carboxyamino)nonanoate + ATP <=> Dethiobiotin + ADP + Orthophosphate (R12934, EC 6.3.3.3). Catalysed by dethiobiotin synthetase: bioD.
  [Lipoyl-carrier protein E2]-N6-octanoyl-L-lysine => Enzyme N6-(dihydrolipoyl)lysine. [Lipoyl-carrier protein E2]-N6-octanoyl-L-lysine + [Fe-S] cluster scaffold protein carrying a [4Fe-4S]2+ cluster + 2 S-Adenosyl-L-methionine + 2 Reduced [2Fe-2S] ferredoxin + 8 H+ <=> Enzyme N6-(dihydrolipoyl)lysine + [Fe-S] cluster scaffold protein + 2 Hydrogen sulfide + 4 Fe2+ + 2 L-Methionine + 2 5'-Deoxyadenosine + 2 Oxidized [2Fe-2S] ferredoxin (R12423, EC 2.8.1.8). Catalysed by lipoyl synthase: lipA.
  D-Ribose 5-phosphate + D-Glyceraldehyde 3-phosphate + L-Glutamine => Pyridoxal phosphate. D-Ribose 5-phosphate + D-Glyceraldehyde 3-phosphate + L-Glutamine <=> Pyridoxal phosphate + L-Glutamate + 3 H2O + Orthophosphate (R10089, EC 4.3.3.6). Catalysed by pyridoxal 5'-phosphate synthase pdxS subunit: pdxS (DKZ56_02280).
  Chorismate => 4-Amino-4-deoxychorismate. Chorismate + L-Glutamine <=> 4-Amino-4-deoxychorismate + L-Glutamate (R01716, EC 2.6.1.85). Catalysed by para-aminobenzoate synthetase / 4-amino-4-deoxychorismate lyase: pabB (DKZ56_14115).
  4-Amino-4-deoxychorismate => 4-Aminobenzoate. 4-Amino-4-deoxychorismate <=> 4-Aminobenzoate + Pyruvate (R05553, EC 4.1.3.38). Catalysed by para-aminobenzoate synthetase / 4-amino-4-deoxychorismate lyase: pabB.
  Heme => Heme O. Heme + H2O + trans,trans-Farnesyl diphosphate <=> Heme O + Diphosphate (R07411, EC 2.5.1.141). Catalysed by heme o synthase: DKZ56_04145.
  Heme O => Heme A. Heme O + H2O + 2 Acceptor <=> Heme A + 2 Reduced acceptor (R07412, EC 1.17.99.9). Catalysed by heme a synthase: DKZ56_06420.
  GTP => 7,8-Dihydroneopterin 3'-triphosphate. GTP + H2O <=> 7,8-Dihydroneopterin 3'-triphosphate + Formate (R00424, EC 3.5.4.16). Catalysed by GTP cyclohydrolase IA: folE (DKZ56_08220).
  7,8-Dihydroneopterin 3'-triphosphate => 6-Pyruvoyltetrahydropterin. 7,8-Dihydroneopterin 3'-triphosphate <=> 6-Pyruvoyltetrahydropterin + Triphosphate (R04286, EC 4.2.3.12). Catalysed by 6-pyruvoyltetrahydropterin/6-carboxytetrahydropterin synthase: queD (DKZ56_14440).
  4-Methyl-5-(2-phosphooxyethyl)thiazole + 4-Amino-5-hydroxymethyl-2-methylpyrimidine diphosphate => Thiamin monophosphate. 4-Amino-5-hydroxymethyl-2-methylpyrimidine diphosphate + 4-Methyl-5-(2-phosphooxyethyl)thiazole <=> Diphosphate + Thiamin monophosphate (R03223, EC 2.5.1.3). Catalysed by thiamine-phosphate pyrophosphorylase: DKZ56_10005.
  NAD+ => NADP+. ATP + NAD+ <=> ADP + NADP+ (R00104, EC 2.7.1.23). Catalysed by NAD+ kinase: DKZ56_05970.
  Dihydrofolate <=> Folate. Dihydrofolate + NAD+ <=> Folate + NADH + H+ (R02235, EC 1.5.1.3). Catalysed by dihydrofolate reductase: DKZ56_09000.
  Folate => Tetrahydrofolate. Tetrahydrofolate + 2 NAD+ <=> Folate + 2 NADH + 2 H+ (R00937, EC 1.5.1.3). Catalysed by dihydrofolate reductase: DKZ56_09000.
  Tetrahydrofolate <=> THF-L-glutamate. ATP + Tetrahydrofolate + L-Glutamate <=> ADP + Orthophosphate + THF-L-glutamate (R00942, EC 6.3.2.17). Catalysed by dihydrofolate synthase / folylpolyglutamate synthase: DKZ56_11320, DKZ56_11325.
  Folate => Tetrahydrofolate. Tetrahydrofolate + 2 NADP+ <=> Folate + 2 NADPH + 2 H+ (R00940, EC 1.5.1.3). Catalysed by dihydrofolate reductase: DKZ56_09000.
  Dihydrofolate <=> Folate. Dihydrofolate + NADP+ <=> Folate + NADPH + H+ (R02236, EC 1.5.1.3). Catalysed by dihydrofolate reductase: DKZ56_09000.
  Thiamine => 5-(2-Hydroxyethyl)-4-methylthiazole + 4-Amino-5-hydroxymethyl-2-methylpyrimidine. Thiamine + H2O <=> 4-Amino-5-hydroxymethyl-2-methylpyrimidine + 5-(2-Hydroxyethyl)-4-methylthiazole + H+ (R02133, EC 3.5.99.2). Catalysed by thiaminase (transcriptional activator TenA): tenA (DKZ56_01465).
  4-Amino-5-hydroxymethyl-2-methylpyrimidine => 4-Amino-2-methyl-5-(phosphooxymethyl)pyrimidine. ATP + 4-Amino-5-hydroxymethyl-2-methylpyrimidine <=> ADP + 4-Amino-2-methyl-5-(phosphooxymethyl)pyrimidine (R03471, EC 2.7.1.49). Catalysed by hydroxymethylpyrimidine/phosphomethylpyrimidine kinase: thiD.
  5-(2-Hydroxyethyl)-4-methylthiazole => 4-Methyl-5-(2-phosphooxyethyl)thiazole. ATP + 5-(2-Hydroxyethyl)-4-methylthiazole <=> ADP + 4-Methyl-5-(2-phosphooxyethyl)thiazole (R04448, EC 2.7.1.50). Catalysed by hydroxyethylthiazole kinase: DKZ56_09995.
  Enzyme N6-(dihydrolipoyl)lysine <=> Enzyme N6-(lipoyl)lysine. Enzyme N6-(dihydrolipoyl)lysine + NAD+ <=> Enzyme N6-(lipoyl)lysine + NADH + H+ (R07618, EC 1.8.1.4). Catalysed by dihydrolipoyl dehydrogenase: lpdA (DKZ56_04285), lpdA (DKZ56_06245), lpdA (DKZ56_08375), lpdA (DKZ56_09625).
  Pyridoxal <=> Pyridoxal phosphate. ATP + Pyridoxal <=> ADP + Pyridoxal phosphate (R00174, EC 2.7.1.35). Catalysed by pyridoxine kinase: thiD (DKZ56_04465), thiD (DKZ56_05555).
  L-Methionine => S-Adenosyl-L-methionine. Orthophosphate + Diphosphate + S-Adenosyl-L-methionine <=> ATP + L-Methionine + H2O (R00177, EC 2.5.1.6). Catalysed by S-adenosylmethionine synthetase: DKZ56_12340.
  Nicotinate => Nicotinate D-ribonucleotide. Nicotinate D-ribonucleotide + Diphosphate + ADP + Orthophosphate <=> Nicotinate + 5-Phospho-alpha-D-ribose 1-diphosphate + ATP + H2O + H+ (R01724, EC 6.3.4.21). Catalysed by nicotinate phosphoribosyltransferase: DKZ56_00620.
  Cob(I)alamin => Cobamide coenzyme. ATP + Cob(I)alamin <=> Triphosphate + Cobamide coenzyme (R01492, EC 2.5.1.17). Catalysed by cob(I)alamin adenosyltransferase: DKZ56_04725; cob(I)alamin adenosyltransferase: DKZ56_09750.
  Pyridoxine <=> Pyridoxine phosphate. ATP + Pyridoxine <=> ADP + Pyridoxine phosphate (R01909, EC 2.7.1.35). Catalysed by pyridoxine kinase: thiD.
  L-Cysteine => [Enzyme]-S-sulfanylcysteine. [Enzyme]-cysteine + L-Cysteine <=> [Enzyme]-S-sulfanylcysteine + L-Alanine (R07460, EC 2.8.1.7). Catalysed by cysteine desulfurase: DKZ56_11020, DKZ56_11775, DKZ56_12045.
  Octanoic acid => [Lipoyl-carrier protein E2]-N6-octanoyl-L-lysine. ATP + Octanoic acid + Lipoyl-carrier protein E2 <=> [Lipoyl-carrier protein E2]-N6-octanoyl-L-lysine + AMP + Diphosphate (R12429, EC 6.3.1.20). Catalysed by lipoate---protein ligase: DKZ56_13575.
  7,8-Dihydrobiopterin => Tetrahydrobiopterin. Tetrahydrobiopterin + NADP+ <=> 7,8-Dihydrobiopterin + NADPH + H+ (R11765, EC 1.5.1.3). Catalysed by dihydrofolate reductase: DKZ56_09000.
  THF-polyglutamate <=> THF-polyglutamate. ATP + THF-polyglutamate(n) + L-Glutamate <=> ADP + Orthophosphate + THF-polyglutamate(n+1) (R04241, EC 6.3.2.17). Catalysed by dihydrofolate synthase / folylpolyglutamate synthase: DKZ56_11320, DKZ56_11325.

Name of this pathway: Biosynthesis of cofactors - Ureibacillus thermophilus
KEGG pathway uth01240

Modules complete in this genome:
  Riboflavin biosynthesis, plants and bacteria, GTP => riboflavin/FMN/FAD (M00125)
  Adenine ribonucleotide biosynthesis, IMP => ADP,ATP (M00049)
  Pyrimidine ribonucleotide biosynthesis, UMP => UDP/UTP,CDP/CTP (M00052)
  C1-unit interconversion, prokaryotes (M00140)
  Pantothenate biosynthesis, valine/L-aspartate => pantothenate (M00119)
  Cobalamin biosynthesis, cobyrinate a,c-diamide => cobalamin (M00122)
  Siroheme biosynthesis, glutamyl-tRNA => siroheme (M00846)
  Lipoic acid biosynthesis, animals and bacteria, octanoyl-ACP => dihydrolipoyl-H => dihydrolipoyl-E2 (M00883)
  Molybdenum cofactor biosynthesis, GTP => molybdenum cofactor (M00880)
  Heme biosynthesis, bacteria, glutamyl-tRNA => coproporphyrin III => heme (M00926)
